One subsystem of GCA_900200035.1 (dienerlab/2026_strain_course), a genome-scale metabolic model of an organism or community that the file does not name: 11 reactions and 20 genes.

- Pyruvate + NAD + CoA → CO2 + NADH + Acetyl-CoA in the cytosol. pyruvate:NAD+ 2-oxidoreductase (CoA-acetylating) (EC 1.2.1.104), encoded by FZTC01000014_1_270 and FZTC01000019_1_314 and FZTC01000019_1_315.
- Acetyl-CoA + Dihydrolipoamide ⇌ CoA + S-Acetyldihydrolipoamide in the cytosol. acetyl-CoA:enzyme N6-(dihydrolipoyl)lysine S-acetyltransferase (EC 2.3.1.12), encoded by FZTC01000014_1_271 or FZTC01000015_1_667 or FZTC01000019_1_313.
- 2-Hydroxyethyl-ThPP + Lipoamide ⇌ TPP + S-Acetyldihydrolipoamide in the cytosol. 2-(alpha-Hydroxyethyl)thiamine diphosphate:lipoamide (EC 1.2.4.1), encoded by FZTC01000019_1_314 and FZTC01000019_1_315.
- H+ + Pyruvate + TPP → CO2 + 2-Hydroxyethyl-ThPP in the cytosol. pyruvate:thiamin diphosphate acetaldehydetransferase (decarboxylating) (EC 1.2.4.1), encoded by (FZTC01000003_1_12 or FZTC01000007_1_4 or FZTC01000014_1_234 or FZTC01000015_1_320 or FZTC01000015_1_840 or FZTC01000019_1_692) and (FZTC01000014_1_235 or FZTC01000019_1_315) and FZTC01000019_1_314.
- NAD + Glycine + Tetrahydrofolate → CO2 + NH3 + NADH + 5-10-Methylenetetrahydrofolate in the cytosol. glycine synthase (EC 1.4.4.2), encoded by FZTC01000034_1_62.
- NAD + Dihydrolipoamide ⇌ H+ + NADH + Lipoamide in the cytosol. Dihydrolipoamide:NAD+ oxidoreductase (EC 1.8.1.4), encoded by FZTC01000006_1_87 or FZTC01000014_1_272 or FZTC01000019_1_312 or FZTC01000037_1_11 or FZTC01000052_1_159.
- H+ + Pyruvate + Lipoamide → CO2 + S-Acetyldihydrolipoamide in the cytosol. pyruvate:[dihydrolipoyllysine-residue acetyltransferase]-lipoyllysine 2-oxidoreductase (decarboxylating, acceptor-acetylating) (EC 1.2.4.1), encoded by FZTC01000019_1_314 and FZTC01000019_1_315.
- H+ + NAD + CoA + 2-Oxoadipate → CO2 + NADH + Glutaryl-CoA in the cytosol. 2-oxoadipate dehydrogenase complex (EC 1.2.4.2), encoded by FZTC01000006_1_87 or FZTC01000014_1_272 or FZTC01000015_1_666 or FZTC01000015_1_667 or FZTC01000019_1_312 or FZTC01000037_1_11 or FZTC01000052_1_159.
- NAD + Dihydrolipolprotein ⇌ H+ + NADH + Lipoylprotein in the cytosol. dihydrolipoylprotein:NAD+ oxidoreductase (EC 1.8.1.4), encoded by FZTC01000006_1_87 or FZTC01000014_1_272 or FZTC01000019_1_312 or FZTC01000037_1_11 or FZTC01000052_1_159.
- NAD + 2-Oxoglutarate + CoA → CO2 + NADH + Succinyl-CoA in the cytosol. 2-Oxoglutarate dehydrogenase complex (EC 1.2.4.2), encoded by FZTC01000006_1_87 or FZTC01000014_1_272 or FZTC01000015_1_666 or FZTC01000015_1_667 or FZTC01000019_1_312 or FZTC01000037_1_11 or FZTC01000052_1_159.
- NAD + Dihydrolipoamide-E ⇌ H+ + NADH + Enzyme N6-(lipoyl)lysine in the cytosol. enzyme N6-(dihydrolipoyl)lysine:NAD+ oxidoreductase (EC 1.8.1.4), encoded by FZTC01000006_1_87 or FZTC01000014_1_272 or FZTC01000019_1_312 or FZTC01000037_1_11 or FZTC01000052_1_159.

Genes: FZTC01000003_1_12, FZTC01000007_1_4, FZTC01000014_1_234, FZTC01000015_1_320, FZTC01000015_1_840, FZTC01000019_1_692, FZTC01000014_1_235, FZTC01000019_1_315, FZTC01000019_1_314, FZTC01000014_1_270, FZTC01000034_1_62, FZTC01000006_1_87, FZTC01000014_1_272, FZTC01000019_1_312, FZTC01000037_1_11, FZTC01000052_1_159, FZTC01000015_1_666, FZTC01000015_1_667, FZTC01000014_1_271, FZTC01000019_1_313

Subsystem: pyruvate decarboxylation to acetyl CoA